24_shewanella_putrefaciens_gca_900457125 (hariszaf/metabolic_toy_model): Porphyrin and chlorophyll metabolism
Organism: an organism or community that the file does not name
28 reactions and 24 genes.
The model file names no subsystems; reactions are grouped by the subsystem or pathway that their identifiers have in BiGG, VMH, KEGG or MetaCyc, so a group may be only a fragment of its pathway.

1. Uroporphyrinogen I carboxy-lyase (rxn03384_c0), EC 4.1.1.37
   4 H+ + UroporphyrinogenI -> 4 CO2 + CoproporphyrinogenI  (cytosol)
   Genes: ENSB:Aa9mIYIKjtbCQJ-

2. ATP:cob(I)yrinic acid-a,c-diamide Cobeta-adenosyltransferase (rxn03535_c0), EC 2.5.1.17
   ATP + H+ + Cob(I)yrinate diamide -> Triphosphate + Adenosyl cobyrinate diamide  (cytosol)
   Genes: ENSB:vWNsnrVeMpbT3G9

3. adenosylcobyric acid synthase (glutamine-hydrolysing) (rxn03540_c0), EC 6.3.5.10
   4 H2O + 4 ATP + 4 L-Glutamine + Adenosyl cobyrinate diamide -> 4 ADP + 4 Phosphate + 4 L-Glutamate + 4 H+ + Adenosylcobyric acid  (cytosol)
   Genes: ENSB:F2vrbUIuu0LjiNb

4. L-Glutamate:tRNA(Glu) ligase (AMP-forming) (rxn06937_c0), EC 6.1.1.17, 6.1.1.24
   ATP + L-Glutamate + tRNA-Glu -> PPi + AMP + H+ + L-Glutamyl-tRNA-Glu  (cytosol)
   Genes: ENSB:pZQOUWoA6vC7q8r

5. L-glutamate-semialdehyde: NADP+ oxidoreductase(L-glutamyl-tRNA(Glu)-forming) (rxn06591_c0), EC 1.2.1.70
   NADPH + H+ + L-Glutamyl-tRNA-Glu <-> NADP + L-Glutamate1-semialdehyde + tRNA-Glu  (cytosol)
   Genes: ENSB:7rVt6-dGIwfzhur

6. (S)-4-Amino-5-oxopentanoate 4,5-aminomutase (rxn01629_c0), EC 5.4.3.8
   5-Aminolevulinate <-> L-Glutamate1-semialdehyde  (cytosol)
   Genes: ENSB:aXhU1ilcgE9Qj8m

7. adenosylcobyric acid:(R)-1-aminopropan-2-yl phosphate ligase (rxn04384_c0), EC 6.3.1.10
   ATP + (R)-1-Aminopropan-2-yl phosphate + Adenosylcobyric acid -> ADP + Phosphate + H+ + Adenosyl cobinamide phosphate  (cytosol)
   Genes: ENSB:rPbcp4TDKuNb3kv

8. Adenosyl cobinamide phosphate guanyltransferase (rxn03537_c0), EC 2.7.7.62
   GTP + Adenosyl cobinamide phosphate -> PPi + H+ + Adenosylcobinamide-GDP  (cytosol)
   Genes: ENSB:FEBFVBMPWwSm6Lt

9. Adenosylcobalamin 5'-phosphate synthase (rxn03538_c0), EC 2.7.8.26
   alpha-Ribazole + Adenosylcobinamide-GDP <-> H+ + GMP + Calomide  (cytosol)
   Genes: ENSB:pCi2AiFY3e4xd36

10. adenosylcobyric acid:(R)-1-aminopropan-2-ol ligase (ADP-forming) (rxn05054_c0), EC 6.3.1.10
   ATP + 1-Aminopropan-2-ol + Adenosylcobyric acid -> ADP + Phosphate + H+ + Adenosyl cobinamide  (cytosol)
   Genes: ENSB:rPbcp4TDKuNb3kv

11. Adenosyl cobinamide kinase (rxn03536_c0), EC 2.7.1.156
   ATP + Adenosyl cobinamide -> ADP + H+ + Adenosyl cobinamide phosphate  (cytosol)
   Genes: ENSB:FEBFVBMPWwSm6Lt

12. rxn04413 (rxn04413_c0), EC 2.7.1.156
   GTP + Adenosyl cobinamide -> GDP + H+ + Adenosyl cobinamide phosphate  (cytosol)
   Genes: ENSB:FEBFVBMPWwSm6Lt

13. 5-aminolevulinate hydro-lyase (adding 5-aminolevulinate and cyclizing; porphobilinogen-forming) (rxn00029_c0), EC 4.2.1.24
   2 5-Aminolevulinate -> 2 H2O + H+ + Porphobilinogen  (cytosol)
   Genes: ENSB:FvTlomoOgO_6W8w or ENSB:ZVz4D_bUZjTiPR5

14. porphobilinogen:(4-[2-carboxyethyl]-3-[carboxymethyl]pyrrol-2-yl)methyltransferase (hydrolysing) (rxn00060_c0), EC 2.5.1.61, 4.3.1.8
   H2O + 4 Porphobilinogen -> 4 NH3 + Hydroxymethylbilane  (cytosol)
   Genes: ENSB:EdVaRbXoW5U5aGp

15. Hydroxymethylbilane hydro-lyase(cyclizing) (rxn02264_c0), EC 4.2.1.75
   Hydroxymethylbilane <-> H2O + UroporphyrinogenIII  (cytosol)
   Genes: ENSB:DUQkHo2fgBbjeTX

16. Uroporphyrinogen-III carboxy-lyase (rxn02288_c0), EC 4.1.1.37
   4 H+ + UroporphyrinogenIII -> 4 CO2 + CoproporphyrinogenIII  (cytosol)
   Genes: ENSB:Aa9mIYIKjtbCQJ-

17. coproporphyrinogen-III:S-adenosyl-L-methionine oxidoreductase(decarboxylating) (rxn04704_c0), EC 1.3.98.3, 1.3.99.22
   2 S-Adenosyl-L-methionine + CoproporphyrinogenIII -> 2 CO2 + 2 L-Methionine + ProtoporphyrinogenIX + 2 5'-Deoxyadenosine  (cytosol)
   Genes: ENSB:2dnfv3vPDrW3ZMO

18. Coproporphyrinogen:oxygen oxidoreductase(decarboxylating) (rxn02303_c0), EC 1.3.3.3
   O2 + 2 H+ + CoproporphyrinogenIII -> 2 H2O + 2 CO2 + ProtoporphyrinogenIX  (cytosol)
   Genes: ENSB:Ym3oL1cdpRM255Z

19. S-Adenosyl-L-methionine:uroporphyrin-III C-methyltransferase (rxn02774_c0), EC 1.3.1.76
   NAD + Precorrin 2 <-> NADH + 2 H+ + Sirohydrochlorin  (cytosol)
   Genes: ENSB:0OcMGWNy8aH_Un9

20. S-Adenosyl-L-methionine:uroporphyrin-III C-methyltransferase (rxn02056_c0), EC 4.99.1.4
   2 H+ + Siroheme <-> Sirohydrochlorin + Fe2+  (cytosol)
   Genes: ENSB:0OcMGWNy8aH_Un9

21. Fe(II):oxygen oxidoreductase (rxn00056_c0), EC 1.16.3.1
   O2 + 4 H+ + 4 Fe2+ -> 2 H2O + 4 fe3  (cytosol)
   Genes: ENSB:mAWmqmSpH8gZkZg or ENSB:rmHNs46eHqlb-86

22. protoheme ferro-lyase (protoporphyrin-forming) (rxn00224_c0), EC 4.99.1.1
   Protoporphyrin + Fe2+ <-> Heme + 2 H+  (cytosol)
   Genes: ENSB:3fGPGkqI2-rCJFd or ENSB:P7G2Vore-cBKDQP

23. protoheme IX farnesyltransferase (rxn05120_c0), EC 2.5.1.-
   H2O + Heme + Farnesyldiphosphate -> PPi + H+ + hemeO  (cytosol)
   Genes: ENSB:H7lZ8oAbnc1PHdF

24. hydrogenobyrinic-acid-a,c-diamide:cobalt cobalt-ligase (ADP-forming) (rxn03542_c0), EC 6.6.1.2
   H2O + ATP + Co2+ + Hydrogenobyrinate diamide -> ADP + Phosphate + 2 H+ + Cob(II)yrinate diamide  (cytosol)
   Genes: ENSB:OAwFAFihTgCKLC8

25. ATP:cobinamide Cobeta-adenosyltransferase (rxn05029_c0), EC 2.5.1.17
   ATP + H+ + Cobinamide -> Triphosphate + Adenosyl cobinamide  (cytosol)
   Genes: ENSB:vWNsnrVeMpbT3G9

26. ATP:cob(I)alamin Co-beta-adenosyltransferase (rxn01084_c0), EC 2.5.1.17
   ATP + Cbl -> Calomide + Triphosphate  (cytosol)
   Genes: ENSB:vWNsnrVeMpbT3G9

27. Nicotinate-nucleotide:dimethylbenzimidazole phospho-D-ribosyltransferase (rxn02897_c0), EC 2.4.2.21
   Nicotinate ribonucleotide + Dimethylbenzimidazole <-> H+ + Niacin + alpha-Ribazole 5'-phosphate  (cytosol)
   Genes: ENSB:v29_ZUrYgrvsx0v

28. alpha-ribazole 5-phosphate phosphatase (rxn03150_c0), EC 3.1.3.73
   H2O + alpha-Ribazole 5'-phosphate -> Phosphate + alpha-Ribazole  (cytosol)
   Genes: ENSB:abt28Plg7EzFOMQ